One subsystem of Lactobacillus paracasei subsp. paracasei Lpp126 (Tjmoutinho/Lactobacillus), a genome-scale metabolic model of Lacticaseibacillus paracasei subsp. paracasei Lpp126: 7 reactions and 2 genes.
The model file names no subsystems; reactions are grouped by the subsystem or pathway that their identifiers have in BiGG, VMH, KEGG or MetaCyc, so a group may be only a fragment of its pathway.

1. rxn04723, EC 1.2.1.-
   H2O + NAD + 3-Methylsalicylaldehyde <-> NADH + 2 H+ + 3-Methylsalicylate  (cytosol)
   Genes: 1256206_._3_._peg_._1084

2. (2-naphthyl)methanol:NAD+ oxidoreductase, EC 1.1.1.1
   NAD + (2-Naphthyl)methanol <-> NADH + H+ + 2-Naphthaldehyde  (cytosol)
   Genes: 1256206_._3_._peg_._234

3. rxn04737, EC 1.2.1.-
   H2O + NAD + 2-Naphthaldehyde <-> NADH + 2 H+ + 2-Naphthoic acid  (cytosol)
   Genes: 1256206_._3_._peg_._1084

4. salicylaldehyde:NAD+ oxidoreductase, EC 1.2.1.-, 1.2.1.65
   H2O + NAD + Salicylaldehyde <-> NADH + 2 H+ + SALC  (cytosol)
   Genes: 1256206_._3_._peg_._1084

5. 1-hydroxymethylnaphthalene:NAD+ oxidoreductase, EC 1.1.1.1
   NAD + 1-Naphthalenemethanol <-> NADH + H+ + 1-Naphthaldehyde  (cytosol)
   Genes: 1256206_._3_._peg_._234

6. rxn04727, EC 1.2.1.-
   H2O + NAD + 1-Naphthaldehyde <-> NADH + 2 H+ + 1-Naphthoic acid  (cytosol)
   Genes: 1256206_._3_._peg_._1084

7. rxn04744, EC 1.2.1.-
   H2O + NAD + 4-Hydroxymethylsalicylaldehyde <-> NADH + 2 H+ + 4-Hydroxymethylsalicylate  (cytosol)
   Genes: 1256206_._3_._peg_._1084

Genes: 1256206_._3_._peg_._1084, 1256206_._3_._peg_._234

Subsystem: Naphthalene degradation